One subsystem of Caccovivens_sp930979925_corn_gapFilled_adapted (ParkinsonLab/Chicken_microbiome), a genome-scale metabolic model of an organism or community that the file does not name: 5 reactions.
The model file names no subsystems; reactions are grouped by the subsystem or pathway that their identifiers have in BiGG, VMH, KEGG or MetaCyc, so a group may be only a fragment of its pathway.

reaction | equation | compartment | EC | gene rule | PMID
7,8-dihydropteroate:L-glutamate ligase (ADP-forming) | ATP + L-Glutamate + Dihydropteroate => H+ + ADP + Phosphate + Dihydrofolate | cytosol | 6.3.2.12 | - | -
Dihydroneopterin monophosphate dephosphorylase | Phosphate + Dihydroneopterin <=> H2O + Dihydroneopterin phosphate | cytosol | 3.6.1.- | - | -
Dihydroneopterin triphosphate pyrophosphatase | H2O + 7,8-Dihydroneopterin 3'-triphosphate => H+ + PPi + Dihydroneopterin phosphate | cytosol | 3.6.1.-, 3.6.1.67 | - | -
PABB | NH3 + Chorismate <=> H2O + ADC | cytosol | - | - | -
4-amino-4-deoxychorismate pyruvate-lyase | ADC => H+ + Pyruvate + ABEE | cytosol | 4.1.3.38 | - | -

Subsystem: Folate biosynthesis